Phenylalanine metabolism in Enterococcus faecalis 7430821 4
Subsystem of AGORA2 Enterococcus faecalis 7430821 4, a genome-scale metabolic model of Enterococcus faecalis 7430821 4, version 2.01. It holds 11 reactions and 13 genes.

1. 3-deoxy-D-arabino-heptulosonate 7-phosphate synthetase (DDPA), EC 4.1.2.15
   D-Erythrose 4-phosphate + H2O + Phosphoenolpyruvate → 2-Dehydro-3-deoxy-D-arabino-heptonate 7-phosphate + phosphate  (cytosol)
   Genes: unknown genes and QAA_RS08615
   MetaNetX MNXR1486

2. 3-dehydroquinate synthase (DHQS), EC 4.2.3.4
   2-Dehydro-3-deoxy-D-arabino-heptonate 7-phosphate → 3-Dehydroquinate + phosphate  (cytosol)
   Genes: QAA_RS08610
   MetaNetX MNXR1594

3. 3-dehydroquinate dehydratase, irreversible (DHQTi), EC 4.2.1.10
   3-Dehydroquinate → 3-Dehydroshikimate + H2O  (cytosol)
   Genes: QAA_RS07655
   MetaNetX MNXR55233

4. shikimate dehydrogenase (SHK3Dr), EC 1.1.1.25
   3-Dehydroshikimate + H+ + NADPH ⇌ NADP+ + Shikimate  (cytosol)
   Genes: QAA_RS08620
   MetaNetX MNXR55917

5. shikimate kinase (SHKK), EC 2.7.1.71
   ATP + Shikimate → ADP + H+ + Shikimate 5-phosphate  (cytosol)
   Genes: 1151208.3.1026_1.peg
   MetaNetX MNXR4842

6. 3-phosphoshikimate 1-carboxyvinyltransferase (PSCVT), EC 2.5.1.19
   Phosphoenolpyruvate + Shikimate 5-phosphate ⇌ 5-O-(1-Carboxyvinyl)-3-phosphoshikimate + phosphate  (cytosol)
   Genes: 1151208.3.1027.peg
   MetaNetX MNXR4464

7. chorismate synthase (CHORS), EC 4.2.3.5
   5-O-(1-Carboxyvinyl)-3-phosphoshikimate → chorismate + phosphate  (cytosol)
   Genes: 1151208.3.1029.peg
   MetaNetX MNXR1160

8. chorismate mutase (CHORM), EC 5.4.99.5
   chorismate → Prephenate  (cytosol)
   Genes: 1151208.3.1025_10_13.peg or 1151208.3.2272_10.peg or 1151208.3.2334_10.peg
   MetaNetX MNXR1159

9. L-arogenate:2-oxoglutarate aminotransferase (LARGNAT), EC 2.6.1.57
   L-Arogenate + Oxaloacetate ⇌ L-aspartate + Prephenate  (cytosol)
   Genes: 1151208.3.1641_21.peg or 1151208.3.397_21.peg or 1151208.3.864_18.peg
   MetaNetX MNXR8691

10. prephenate dehydratase (PPNDH), EC 4.2.1.51
   H+ + Prephenate → CO2 + H2O + keto-phenylpyruvate  (cytosol)
   Genes: 1151208.3.1025_10_13.peg
   MetaNetX MNXR4404

11. Phenylalanine Transaminase (PHETA1), EC 2.6.1.1, 2.6.1.42, 2.6.1.5, 2.6.1.57, 2.6.1.58, 2.6.1.9
   2-Oxoglutarate + L-phenylalanine ⇌ L-glutamate + keto-phenylpyruvate  (cytosol)
   Genes: 1151208.3.1641_21.peg or 1151208.3.397_21.peg or 1151208.3.864_18.peg
   Rhea 25155; KEGG R00694; MetaNetX MNXR102631

Genes: 1151208.3.1025_10_13.peg, 1151208.3.2272_10.peg, 1151208.3.2334_10.peg, 1151208.3.1029.peg, QAA_RS08615, QAA_RS08610, QAA_RS07655, 1151208.3.1641_21.peg, 1151208.3.397_21.peg, 1151208.3.864_18.peg, 1151208.3.1027.peg, QAA_RS08620, 1151208.3.1026_1.peg